One subsystem of 2702.194 (emmamglass/bacterialvaginosis_interactions), a genome-scale metabolic model of Gardnerella vaginalis: 34 reactions and 34 genes.
The model file names no subsystems; reactions are grouped by the subsystem or pathway that their identifiers have in BiGG, VMH, KEGG or MetaCyc, so a group may be only a fragment of its pathway.
Identifiers like bla:BLA_0674 are KEGG genes, often of other species, which seem to stand in for this genome's matching genes.

- Orotidylic acid + PPi + H+ <-> PRPP + Orotate in the cytosol. OPRT (EC 2.4.2.10), encoded by bla:BLA_0674 or gvg:HMPREF0421_20753.
- Uracil + PRPP -> PPi + H+ + UMP in the cytosol. UMP diphosphorylase (EC 2.4.2.9), encoded by gvg:HMPREF0421_20089.
- UMP + ATP + H+ <-> ADP + UDP in the cytosol. Ump Kinase (EC 2.7.4.14, 2.7.4.22, 2.7.4.4), encoded by gvg:HMPREF0421_20809 or ske:Sked_19860.
- H2O + UMP -> Uridine + Phosphate in the cytosol. Rxnqt-4150 (EC 3.1.3.5), encoded by bih:BIP78_1623.
- Phosphate + Uridine <-> Uracil + Ribose 1-phosphate in the cytosol. Uridine:Phosphate Alpha-D-Ribosyltransferase (EC 2.4.2.2, 2.4.2.3), encoded by psyt:DSAG12_03462.
- Phosphate + Deoxyuridine <-> deoxyribose-1-phosphate + Uracil in the cytosol. deoxyuridine:orthophosphate 2-deoxy-D-ribosyltransferase (EC 2.4.2.1, 2.4.2.23, 2.4.2.3), encoded by psyt:DSAG12_03462.
- Uridine + TTP <-> H+ + UMP + dTDP in the cytosol. dTTP:uridine 5'-phosphotransferase (EC 2.7.1.48), no gene assigned.
- ATP + H+ + dTMP <-> dTDP + ADP in the cytosol. Thymidylate Kinase (EC 2.7.4.12, 2.7.4.13, 2.7.4.9), encoded by gvg:HMPREF0421_20269.
- S-Dihydroorotate + Chinone <-> Orotate + Quinol in the cytosol. (S)-dihydroorotate:quinone oxidoreductase (EC 1.3.5.2), encoded by gvg:HMPREF0421_20395.
- NAD + S-Dihydroorotate <-> NADH + H+ + Orotate in the cytosol. (S)-Dihydroorotate:Nad+ Oxidoreductase (EC 1.3.1.14, 1.3.3.2), encoded by gvg:HMPREF0421_20752.
- CMP + ATP + H+ <-> CDP + ADP in the cytosol. Cytidylate Kinase (EC 2.7.4.14, 2.7.4.25), encoded by ske:Sked_19860.
- CDP + trdrd <-> H2O + dCDP + trdox in the cytosol. 2'-Deoxycytidine diphosphate:oxidized-thioredoxin 2'-oxidoreductase (EC 1.17.4.1), encoded by gvg:HMPREF0421_21333 or gvg:HMPREF0421_21332 or mev:Metev_0772.
- dCMP + ATP + H+ <-> dCDP + ADP in the cytosol. Cytidylate Kinase (EC 2.7.4.14, 2.7.4.25), encoded by ske:Sked_19860.
- UDP + trdrd <-> dUDP + H2O + trdox in the cytosol. 2'-Deoxyuridine 5'-diphosphate:oxidized-thioredoxin (EC 1.17.4.1), encoded by gvg:HMPREF0421_21333 or gvg:HMPREF0421_21332 or mev:Metev_0772.
- ATP + H+ + dUMP <-> ADP + dUDP in the cytosol. ATP:dUMP phosphotransferase (EC 2.7.4.4, 2.7.4.9), encoded by gvg:HMPREF0421_20269.
- ATP + dUDP <-> ADP + dUTP in the cytosol. ATP:dUDP phosphotransferase (EC 2.7.4.6), no gene assigned.
- dUTP + H2O -> dUMP + PPi + 2 H+ in the cytosol. Dutp Pyrophosphatase (EC 3.6.1.19, 3.6.1.23), encoded by gvg:HMPREF0421_20624 or gvg:HMPREF0421_20398 or hadh:FRZ61_49710 or cst:CLOST_0588.
- 5-10-Methylenetetrahydrofolate + dUMP -> dTMP + Dihydrofolate in the cytosol. 5,10-Methylenetetrahydrofolate:dUMP C-methyltransferase (EC 2.1.1.45), encoded by gvg:HMPREF0421_20547.
- H2O + dTMP -> Thymidine + Phosphate in the cytosol. 5'-nucleotidase (dTMP) (EC 3.1.3.35, 3.1.3.5), encoded by bih:BIP78_1623.
- H2O + dUMP -> Deoxyuridine + Phosphate in the cytosol. 5'-Nucleotidase (Dump) (EC 3.1.3.5), encoded by bih:BIP78_1623.
- dCTP + H2O + H+ <-> NH3 + dUTP in the cytosol. Dctp Deaminase (EC 3.5.4.13), encoded by gvg:HMPREF0421_20194.
- NADPH + H+ + trdox <-> NADP + trdrd in the cytosol. Thioredoxin Reductase (Nadph) (EC 1.6.4.5, 1.8.1.9), encoded by tvo:TVG1183005 or cmr:Cycma_1744 or gvg:HMPREF0421_20118 or tsm:ASU32_13775.
- H2O + 2 ATP + L-Glutamine + H2CO3 -> Carbamoylphosphate + 2 ADP + Phosphate + L-Glutamate + 2 H+ in the cytosol. CARBPSYN-RXN (EC 6.3.5.5), encoded by gvg:HMPREF0421_20757 or gvg:HMPREF0421_20758 or haxi:HAALTHF_04080n.
- L-Aspartate + Carbamoylphosphate -> Phosphate + H+ + N-Carbamoyl-L-aspartate in the cytosol. ASPCARBTRANS-RXN (EC 2.1.3.2), encoded by gvg:HMPREF0421_20748.
- N-Carbamoyl-L-aspartate + H+ <-> H2O + S-Dihydroorotate in the cytosol. Dihydroorotase (EC 3.5.2.3), encoded by gvg:HMPREF0421_20749.
- Pseudouridine + ATP <-> Pseudouridine 5'-phosphate + ADP + H+ in the cytosol. ATP:pseudouridine 5'-phosphotransferase (EC 2.7.1.83), encoded by gvg:HMPREF0421_21148.
- H2O + CMP <-> Cytosine + alpha-D-Ribose 5-phosphate in the cytosol. Cytidine-5'-Monophosphate Phosphoribohydrolase (EC 3.2.2.10), encoded by prag:EKN56_03970.
- H2O + dCMP -> Deoxycytidine + Phosphate in the cytosol. 5'-Nucleotidase (Dcmp) (EC 3.1.3.-, 3.1.3.5), encoded by bih:BIP78_1623.
- H2O + CMP -> Cytidine + Phosphate in the cytosol. Cytidine-5'-Monophosphate Phosphohydrolase (EC 3.1.3.5, 3.1.3.91), encoded by bih:BIP78_1623.
- H+ + Orotidylic acid -> CO2 + UMP in the cytosol. ODCase (EC 4.1.1.23), encoded by gvg:HMPREF0421_20750 or gvg:HMPREF0421_20759.
- UppppU + H2O -> UTP + H+ + UMP in the cytosol. P1,P4-Bis(5'-Uridyl)-Tetraphosphate Uridylohydrolase (EC 3.6.1.17), encoded by pas:Pars_2202.
- H2O + ATP + L-Glutamine + UTP -> CTP + ADP + Phosphate + L-Glutamate + 2 H+ in the cytosol. CTP synthase (EC 6.3.4.2), encoded by gvg:HMPREF0421_21084.
- H2O + CTP + H+ <-> NH3 + UTP in the cytosol. CTP aminohydrolase (EC 3.5.4.13), encoded by gvg:HMPREF0421_20194.
- ATP + NH3 + UTP -> ADP + Phosphate + CTP + 2 H+ in the cytosol. Utp:Ammonia Ligase (Adp-Forming) (EC 6.3.4.2), encoded by gvg:HMPREF0421_21084.

Subsystem: Pyrimidine metabolism